A KEGG organism pathway
Organism: Streptomyces sp. F41 (Prokaryotes > Bacteria > Actinomycetota > Streptomyces)
The steps and any description are KEGG's general ones. This genome's genes are matched to them by orthology.
Only part of this genome's gene assignments is listed here.

Genes:
moaC (WID27_22945): cyclic pyranopterin monophosphate synthase [K03637; EC 4.6.1.17]
moaA (WID27_30290): GTP 3',8-cyclase [K03639; EC 4.1.99.22]

This pathway is Sulfur relay system - Streptomyces sp. F41.
KEGG pathway stfi04122
Class: Genetic Information Processing > Folding, sorting and degradation
